Path2Models BMID000000141449: genome-scale metabolic model of Thioalkalivibrio sp. (strain HL-EbGR7)
Generated automatically from KEGG and MetaCyc with the SuBliMinaL Toolbox for the Path2Models project (PMID 24180668). The file also holds 1601 placeholder transport steps without genes, one for each metabolite, which are not listed.

The model has 1617 reactions, 3143 metabolites and 1267 genes. Metabolites by compartment: intracellular 1555, extracellular 1555, biomass 33.
The model assigns no subsystems; reactions are grouped by the KEGG pathway of their KEGG reaction, so a group may be only a fragment of its pathway. Arrows are two-way because the pipeline did not curate directions.

Subsystems (reactions, genes):
- Reactions with no subsystem: 639, 442
- Purine metabolism: 87, 109
- Pyrimidine metabolism: 55, 62
- Arginine and proline metabolism: 47, 74
- Fatty acid biosynthesis: 45, 15
- Pyruvate metabolism: 41, 57
- Glycolysis / Gluconeogenesis: 36, 53
- Cysteine and methionine metabolism: 36, 41
- Glycine, serine and threonine metabolism: 35, 57
- Amino sugar and nucleotide sugar metabolism: 31, 38
- Glyoxylate and dicarboxylate metabolism: 30, 58
- Phenylalanine, tyrosine and tryptophan biosynthesis: 29, 38
- Folate biosynthesis: 28, 28
- Methane metabolism: 27, 54
- Alanine, aspartate and glutamate metabolism: 27, 51
- Citrate cycle (TCA cycle): 26, 31
- One carbon pool by folate: 26, 26
- Aminoacyl-tRNA biosynthesis: 26, 51
- Carbon fixation pathways in prokaryotes: 25, 47
- Valine, leucine and isoleucine biosynthesis: 24, 20
- Carbon fixation in photosynthetic organisms: 22, 39
- Ubiquinone and other terpenoid-quinone biosynthesis: 22, 16
- Porphyrin and chlorophyll metabolism: 22, 41
- Pantothenate and CoA biosynthesis: 20, 25
- Nicotinate and nicotinamide metabolism: 20, 26
- Starch and sucrose metabolism: 19, 24
- Glutathione metabolism: 19, 24
- Pentose phosphate pathway: 18, 30
- Terpenoid backbone biosynthesis: 18, 25
- Biotin metabolism: 18, 16
- Fructose and mannose metabolism: 17, 23
- Lysine biosynthesis: 17, 24
- Glycerophospholipid metabolism: 17, 27
- Nitrogen metabolism: 16, 30
- Butanoate metabolism: 14, 19
- Peptidoglycan biosynthesis: 14, 20
- Phenylalanine metabolism: 14, 7
- Valine, leucine and isoleucine degradation: 13, 12
- Sulfur metabolism: 13, 15
- Lipopolysaccharide biosynthesis: 13, 21
- Vitamin B6 metabolism: 12, 11
- Galactose metabolism: 11, 9
- Propanoate metabolism: 11, 14
- Biosynthesis of unsaturated fatty acids: 11, 11
- Thiamine metabolism: 11, 12
- Riboflavin metabolism: 11, 11
- Lysine degradation: 10, 7
- Histidine metabolism: 10, 20
- Steroid degradation: 10, 1
- Benzoate degradation: 9, 7
- Tryptophan metabolism: 9, 10
- Cyanoamino acid metabolism: 8, 17
- Streptomycin biosynthesis: 8, 16
- Fatty acid degradation: 7, 6
- Glycerolipid metabolism: 7, 10
- D-Glutamine and D-glutamate metabolism: 6, 22
- Chlorocyclohexane and chlorobenzene degradation: 6, 3
- Selenocompound metabolism: 6, 8
- Lipoic acid metabolism: 6, 3
- Inositol phosphate metabolism: 5, 8
- Taurine and hypotaurine metabolism: 5, 9
- Tyrosine metabolism: 5, 5
- C5-Branched dibasic acid metabolism: 5, 8
- Styrene degradation: 5, 3
- Atrazine degradation: 4, 9
- Glucosinolate biosynthesis: 4, 3
- Tropane, piperidine and pyridine alkaloid biosynthesis: 4, 3
- Polyketide sugar unit biosynthesis: 4, 9
- Toluene degradation: 4, 3
- Aminobenzoate degradation: 4, 4
- Xylene degradation: 4, 2
- Pentose and glucuronate interconversions: 3, 6
- Fatty acid elongation: 3, 5
- beta-Alanine metabolism: 3, 6
- D-Arginine and D-ornithine metabolism: 3, 1
- D-Alanine metabolism: 3, 6
- Arachidonic acid metabolism: 3, 3
- Carotenoid biosynthesis: 3, 1
- Phenylpropanoid biosynthesis: 3, 1
- Steroid hormone biosynthesis: 3, 1
- alpha-Linolenic acid metabolism: 3, 1
- Ascorbate and aldarate metabolism: 2, 3
- Novobiocin biosynthesis: 2, 5
- Isoquinoline alkaloid biosynthesis: 2, 3
- Dioxin degradation: 2, 2
- Fluorobenzoate degradation: 2, 1
- Nitrotoluene degradation: 2, 4
- Monoterpenoid biosynthesis: 2, 0
- Synthesis and degradation of ketone bodies: 1, 1
- Benzoxazinoid biosynthesis: 1, 4
- Butirosin and neomycin biosynthesis: 1, 1
- Biosynthesis of vancomycin group antibiotics: 1, 2
- Tetracycline biosynthesis: 1, 4
- Aflatoxin biosynthesis: 1, 4
- Zeatin biosynthesis: 1, 1
- Biosynthesis of ansamycins: 1, 1
- Retinol metabolism: 1, 2
- Caprolactam degradation: 1, 0
- Linoleic acid metabolism: 1, 1
- Brassinosteroid biosynthesis: 1, 1
- Polycyclic aromatic hydrocarbon degradation: 1, 0
- Primary bile acid biosynthesis: 1, 0

Biomass reaction BIOMASS_REACTION: glycine + L-tyrosine zwitterion + L-aspartate(1-) + L-lysinium(1+) + L-threonine zwitterion + L-isoleucine zwitterion + L-leucine zwitterion + L-valine zwitterion + L-argininium(1+) + L-asparagine zwitterion + glutamate(1-) + L-glutamine zwitterion + L-proline + L-histidine zwitterion + L-alanine zwitterion + L-serine + L-cysteine zwitterion + L-methionine zwitterion + L-phenylalanine + L-tryptophan zwitterion + AMP + GMP(3-) + CMP + UMP(2-) + dAMP + dGMP(2-) + dCMP(2-) + dTMP + glycogen + ATP => ADP + phosphate + biomass